AGORA2 Actinomyces oris K20, a genome-scale metabolic model of Actinomyces oris K20: subsystems with one or two reactions

Beta-alanine metabolism
- 4-Aminobutanal + H2O + NAD+ => 4-Aminobutanoate + 2 H+ + NADH in the cytosol. Aminobutyraldehyde Dehydrogenase (EC 1.2.1.-, 1.2.1.19, 1.2.1.3), encoded by g.27961.CDS.1045.
- L-aspartate + H+ => beta-alanine + CO2 in the cytosol. Aspartate 1-Decarboxylase (EC 4.1.1.11, 4.1.1.15), encoded by 871541.3.1290.peg.

Fatty acid oxidation
- acyl carrier protein + Acetyl-CoA <=> Acetyl-ACP + CoA in the cytosol. Acetyl Coenzyme A Acp Transacylase (EC 2.3.1.38), encoded by unknown gene and g.27961.CDS.2005.
- acyl carrier protein + Malonyl-CoA <=> CoA + Malonyl-[acyl-carrier protein] in the cytosol. Malonyl Coenzyme A-Acp Transacylase (EC 2.3.1.85), no gene assigned.

Glutathione metabolism
- L-cysteinylglycine + H2O => L-cysteine + Glycine in the cytosol. Alanyl Aminopeptidase (Cys-Gly) (EC 3.4.11.1, 3.4.11.2, 3.4.11.23, 3.4.13.-, 3.4.13.18), encoded by (g.27961.CDS.2066 or g.27961.CDS.1682) or g.27961.CDS.817 or g.27961.CDS.188.

Biotin metabolism
- Holocarboxylase (biotin covalent bound to Lys residue of apoC) + ATP + Bicarbonate => ADP + Carboxybiotin-carboxyl-carrier protein + H+ + phosphate in the cytosol. biotin-carboxyl-carrier-protein:carbon-dioxide ligase (ADP-forming), encoded by g.27961.CDS.1068 and unknown genes and g.27961.CDS.1068.

Benzoate degradation
- 2-Carboxy-2,5-dihydro-5-oxofuran-2-acetate + H+ => 5-Oxo-4,5-dihydrofuran-2-acetate + CO2 in the cytosol. 4-carboxymuconolactone decarboxylase (EC 4.1.1.44), encoded by g.27961.CDS.631 or g.27961.CDS.1079.

Drug metabolism
- Gemcitabine + H2O + H+ => 2,2-Difluorodeoxyuridine + Ammonium in the cytosol. Cytidine Deaminase (Gemcitabine), encoded by 871541.3.1526.peg.

Nucleotide sugar metabolism
- dTTP + D-Glucose 1-phosphate + H+ => dTDP-glucose(2-) + Diphosphate in the cytosol. Glucose-1-Phosphate Thymidylyltransferase (EC 2.7.7.24), encoded by g.27961.CDS.1428.
- dTDP-glucose(2-) => dTDP-4-dehydro-6-deoxy-alpha-D-glucose(2-) + H2O in the cytosol. DTDPglucose 4, 6-Dehydratase (EC 4.2.1.46), encoded by g.27961.CDS.1757.

Heparan sulfate degradation
- H2O + Lactulose => D-Fructose + D-Galactose in the cytosol. B-galactosidase (Lactulose), encoded by 871541.3.1114_16.peg.

Ascorbate and aldarate metabolism
- D-Galactarate => 5-Dehydro-4-deoxy-D-glucarate + H2O in the cytosol. galactarate dehydratase (EC 4.2.1.42), encoded by g.27961.CDS.1757.

Glyoxylate and dicarboxylate metabolism
- CO2 + glycolaldehyde => H+ + 3-hydroxypyruvate in the cytosol. Glycoaldehyde:CO2 ligase (EC 4.1.1.40), encoded by g.27961.CDS.1079 or g.27961.CDS.631.
- H+ + (S)-lactaldehyde + NADH <=> (S)-propane-1,2-diol + NAD+ in the cytosol. lacaldehyde reductase (S-propane-1,2-diol forming) (EC 1.1.1.77), encoded by g.27961.CDS.562 or g.27961.CDS.562.

tRNA Charging
- ATP + L-glutamate + tRNA (Glu) => AMP + L-Glutamyl-tRNA(Glu) + Diphosphate in the cytosol. Glutamyl-tRNA synthetase (EC 6.1.1.17), encoded by g.27961.CDS.1246.

Tetrahydrobiopterin metabolism
- GTP + H2O => 7,8-dihydroneopterin 3-triphosphate(4-) + Formate + H+ in the cytosol. GTP Cyclohydrolase I (EC 3.5.4.16), encoded by 871541.3.1278_1.peg or 871541.3.1280_1.peg.

Miscellaneous
- CO2 + H2O <=> H+ + Bicarbonate in the cytosol. Carboxylic Acid Dissociation (EC 4.2.1.1), encoded by g.27961.CDS.898.

O-glycan degradation
- GT1b + H2O => N-acetylneuraminate + GD1b in the cytosol. Sialidase, Cytosol (Neu2), encoded by g.27961.CDS.1454.

Nitrogen metabolism
- Ferricytochrome c + H2O + Nitric oxide <=> Ferrocytochrome C + 2 H+ + Nitrite in the cytosol. Cytochrome cd1 nitrite reductase (EC:1.7.2.1), encoded by 871541.3.477_43.peg.
- Menaquinol 8 [cytosol] + 2 Nitric oxide [extracellular space] => H2O [extracellular space] + Menaquinone 8 [cytosol] + Nitrous oxide [extracellular space]. Nitric oxide reductase (Menaquinol), encoded by 871541.3.695.peg.

Oxidative phosphorylation
- H2O + Diphosphate => H+ + 2 phosphate in the cytosol. Inorganic Diphosphatase (EC 3.6.1.1), encoded by g.27961.CDS.1269.
- H2O + triphosphate(5-) => H+ + phosphate + Diphosphate in the cytosol. Inorganic Triphosphatase (EC 3.6.1.25), no gene assigned.

Vitamin A metabolism
- NAD+ + All-trans-Retinol <=> H+ + NADH + All-trans-Retinal in the cytosol. Retinol Dehydrogenase (All-Trans) (EC 1.1.1.1, 1.1.1.105), encoded by g.27961.CDS.1963.

ROS detoxification
- 2 H+ + 2 superoxide => Hydrogen peroxide + O2 in the cytosol. Superoxide Dismutase (EC 1.15.1.1), encoded by g.27961.CDS.1665.
- Hydrogen peroxide + Reduced thioredoxin => 2 H2O + Oxidized thioredoxin in the cytosol. hydrogen peroxide reductase (thioredoxin) (EC 1.11.1.7), encoded by g.27961.CDS.627.

Butanoate metabolism
- H2O + NADP+ + Succinic semialdehyde <=> 2 H+ + NADPH + Succinate in the cytosol. succinate-semialdehyde dehydrogenase (NADP), reversible (EC 1.2.1.16), encoded by g.27961.CDS.1969.

CoA catabolism
- N-[(R)-pantothenoyl]-L-cysteinate + ATP <=> N-((R)-4-Phosphopantothenoyl)-L-cysteine + ADP + H+ in the cytosol. ATP:Pantothenate 4-Phosphotransferase (EC 2.7.1.33), encoded by g.27961.CDS.228 or g.27961.CDS.1710.

Bile acid synthesis
- NAD+ + 5beta-cholestane-3alpha,7alpha,26-triol <=> H+ + NADH + 3alpha,7alpha-dihydroxy-5beta-cholestan-26-al in the cytosol. Alcohol Dehydrogenase Bile Acid Biosynthesis, encoded by g.27961.CDS.1963.